Fructose and mannose metabolism in Porphyromonas gingivalis ATCC 33277
Subsystem of 431947.7 (emmamglass/Bacterial_Pathogens_GENRE_Database), a genome-scale metabolic model of Porphyromonas gingivalis ATCC 33277. It holds 8 reactions and 11 genes.
The model file names no subsystems; reactions are grouped by the subsystem or pathway that their identifiers have in BiGG, VMH, KEGG or MetaCyc, so a group may be only a fragment of its pathway.
Identifiers like pcay:FRD00_24375 are KEGG genes, often of other species, which seem to stand in for this genome's matching genes.

1. D-Allose-6-Phosphate Aldose-Ketose-Isomerase (rxn08113_c), EC 5.3.1.-
   D-Allose 6-phosphate <-> Allulose 6-phosphate  (cytosol)
   Genes: pcay:FRD00_24375 or pgi:PG_1747

2. D-Fructose 1-phosphate D-glyceraldehyde-3-phosphate-lyase (rxn38459_c), EC 4.1.2.13
   D-fructose-1-phosphate <-> D-Glyceraldehyde + Glycerone-phosphate  (cytosol)
   Genes: pgn:PGN_1695

3. D-Mannose 6-phosphate 1,6-phosphomutase (rxn32754_c), EC 5.4.2.8
   D-Mannose1-phosphate <-> D-mannose-6-phosphate  (cytosol)
   Genes: pgn:PGN_1189

4. D-mannose-6-phosphate aldose-ketose-isomerase (rxn32684_c), EC 5.3.1.8
   D-mannose-6-phosphate <-> 6-O-phosphonato-beta-D-fructofuranose  (cytosol)
   Genes: pgn:PGN_1501

5. Diphosphate:Beta-D-Fructose-6-Phosphate 1-Phosphotransferase (rxn15298_c), EC 2.7.1.90
   6-O-phosphonato-beta-D-fructofuranose + PPi <-> 1,6-di-O-phosphonato-beta-D-fructofuranose + Phosphate + H+  (cytosol)
   Genes: pgn:PGN_0275

6. Mannose-1-Phosphate Guanylyltransferase (rxn33633_c), EC 2.7.7.13
   GTP + D-Mannose1-phosphate -> PPi + GDP-mannose  (cytosol)
   Genes: pgn:PGN_2079 or ful:C4N20_04100

7. GDP-D-mannose 4,6-dehydratase (rxn38114_c), EC 4.2.1.47
   GDP-mannose -> H2O + GDP-4-dehydro-D-rhamnose  (cytosol)
   Genes: hty:BN2458_PEG0800 or pgn:PGN_1078

8. GDP-L-fucose synthase (rxn32399_c), EC 1.1.1.271
   GDP-4-dehydro-D-rhamnose + NADPH + H+ <-> GDP-L-fucose + NADP  (cytosol)
   Genes: pgn:PGN_1079

Genes: pgn:PGN_0275, pcay:FRD00_24375, pgi:PG_1747, pgn:PGN_1695, pgn:PGN_1189, pgn:PGN_1079, pgn:PGN_1501, hty:BN2458_PEG0800, pgn:PGN_1078, pgn:PGN_2079, ful:C4N20_04100